A KEGG organism pathway
Organism: Streptococcus agalactiae COH1 (Prokaryotes > Bacteria > Bacilli > Streptococcus)
Projected from a reference pathway through KEGG orthologs, so not all of it need apply to this organism.

## Reactions
  Catechol => 2-Hydroxymuconate semialdehyde. Catechol + Oxygen <=> 2-Hydroxymuconate semialdehyde (R00816, EC 1.13.11.2). Catalysed by catechol 2,3-dioxygenase: GBSCOH1_1881.
  2-Hydroxymuconate <=> gamma-Oxalocrotonate (R03966, EC 5.3.2.6). Catalysed by 4-oxalocrotonate tautomerase: GBSCOH1_0985.
  2-Carboxy-2,5-dihydro-5-oxofuran-2-acetate <=> 2-Oxo-2,3-dihydrofuran-5-acetate. 2-Carboxy-2,5-dihydro-5-oxofuran-2-acetate <=> 2-Oxo-2,3-dihydrofuran-5-acetate + CO2 (R03470, EC 4.1.1.44). Catalysed by 4-carboxymuconolactone decarboxylase: GBSCOH1_0407.
  Acetoacetyl-CoA => Acetyl-CoA. 2 Acetyl-CoA <=> CoA + Acetoacetyl-CoA (R00238, EC 2.3.1.9). Catalysed by acetyl-CoA C-acetyltransferase: GBSCOH1_0450.
  3-Sulfocatechol => 2-Hydroxymuconate. 3-Sulfocatechol + Oxygen + H2O <=> 2-Hydroxymuconate + Sulfite (R07795, EC 1.13.11.2). Catalysed by catechol 2,3-dioxygenase: GBSCOH1_1881.

The pathway described above: Benzoate degradation - Streptococcus agalactiae COH1
KEGG pathway sagt00362
Class: Metabolism > Xenobiotics biodegradation and metabolism
